Nucleotide salvage pathway in Leuconostoc mesenteroides
Subsystem of Leuconostoc_mesenteroides_subsp_cremoris_ATCC_19254 (opencobra/cobratoolbox), a genome-scale metabolic model of Leuconostoc mesenteroides. It holds 4 reactions and 5 genes.

1. adenine phosphoribosyltransferase, EC 2.4.2.7, 2.4.2.8
   Adenine + 5-Phospho-alpha-D-ribose 1-diphosphate -> AMP + Diphosphate  (cytosol)
   Genes: 586220.3.peg.1569 or 586220.3.peg.293

2. guanine phosphoribosyltransferase, EC 2.4.2.22, 2.4.2.7, 2.4.2.8
   5-Phospho-alpha-D-ribose 1-diphosphate + Guanine -> Diphosphate + GMP  (cytosol)
   Genes: 586220.3.peg.233 or 586220.3.peg.810

3. hypoxanthine phosphoribosyltransferase (Hypoxanthine), EC 2.4.2.8
   Hypoxanthine + 5-Phospho-alpha-D-ribose 1-diphosphate -> Diphosphate + IMP  (cytosol)
   Genes: 586220.3.peg.233 or 586220.3.peg.810

4. uracil phosphoribosyltransferase, EC 2.4.2.9
   5-Phospho-alpha-D-ribose 1-diphosphate + uracil -> Diphosphate + UMP  (cytosol)
   Genes: 586220.3.peg.216